One subsystem of AOryzifermentans (Anna-cell/mimeco), a genome-scale metabolic model of an organism or community that the file does not name: 5 reactions and 2 genes.

reaction | equation | compartment | EC | gene rule | PMID
Glycerone phosphate phosphohydrolase (alkaline optimum) | H2O + Glycerone-phosphate → Phosphate + Glycerone | cytosol | 3.1.3.2 | WP_089178468.1 or WP_089179144.1 | -
thiamin monophosphate phosphohydrolase | H2O + Thiamine phosphate → Phosphate + Thiamin | cytosol | 3.1.3.2 | WP_089178468.1 or WP_089179144.1 | -
4-Nitrophenyl phosphate phosphohydrolase | H2O + 4-Nitrophenyl phosphate → Phosphate + PNP | cytosol | 3.1.3.2 | WP_089178468.1 or WP_089179144.1 | -
2-Amino-4-hydroxy-6-(erythro-1,2,3-trihydroxypropyl) dihydropteridine triphosphate phosphohydrolase (alkaline optimum) | 3 H2O + 7,8-Dihydroneopterin 3'-triphosphate → 3 Phosphate + 2 H+ + Dihydroneopterin | cytosol | 3.1.3.2, 3.1.3.1 | WP_089178468.1 or WP_089179144.1 | -
alkaline phosphatase | H2O + ethylphosphate → Phosphate + Ethanol | cytosol | 3.1.3.2, 3.1.3.1 | WP_089178468.1 or WP_089179144.1 | -

Genes: WP_089178468.1, WP_089179144.1

Subsystem: diethylphosphate degradation